Histidine metabolism in Dialister invisus DSM 15470
Subsystem of Dialister invisus DSM 15470 (cgj-tang/MAMBO_MCMC_run), a genome-scale metabolic model of Dialister invisus DSM 15470. It holds 3 reactions and 4 genes.
The model file names no subsystems; reactions are grouped by the subsystem or pathway that their identifiers have in BiGG, VMH, KEGG or MetaCyc, so a group may be only a fragment of its pathway.

1. formimidoylglutamase (FGLU), EC 3.5.3.8
   N-Formimidoyl-L-glutamate + H2O + H+ => Formamide + L-glutamate(1-)  (cytosol)
   Genes: g.2571.peg.1853

2. iad[c] amidohydrolase (INHINDH), EC 3.5.1.4
   H2O + Indole-3-acetamide => indole-3-acetate + Ammonium  (cytosol)
   Genes: g.2571.peg.1740 or g.2571.peg.1651

3. phosphoribosylpyrophosphate synthetase (PRPPS), EC 2.7.6.1
   ATP + alpha-D-Ribose 5-phosphate <=> AMP + H+ + 5-Phospho-alpha-D-ribose 1-diphosphate  (cytosol)
   Genes: g.2571.peg.1750